ecModel_batch (Yeast-Species-GEMs, ec_yHMPu5000034710_Kluyveromyces_dobzhanskii_GEM): N-Glycan biosynthesis
Organism: an organism that the file does not name
3 reactions and 3 genes.

1. beta-1,4 mannosyltransferase, EC 2.4.1.142
   GDP-alpha-D-mannose + N,N'-diacetylchitobiosyldiphosphodolichol => beta-D-mannosyldiacetylchitobiosyldiphosphodolichol + GDP  (cytoplasm)
   Genes: ALG1

2. dolichol kinase, EC 2.7.1.108
   CTP + dolichol => CDP + dolichyl phosphate + H+  (cytoplasm)
   Genes: SEC59

3. dolichyl-phosphate D-mannosyltransferase (No1)
   dolichyl phosphate [cytoplasm] + GDP-alpha-D-mannose [cytoplasm] + 3.9179e-06 prot_A0A0A8L212 [cytoplasm] => dolichyl D-mannosyl phosphate [endoplasmic reticulum] + GDP [cytoplasm]
   Genes: DPM1

Genes: ALG1, SEC59, DPM1